MetaCyc:inosine-5'-phosphate biosynthesis II in an organism or community that the file does not name
Subsystem of Model Exported from COBRA Toolbox (emilpaulitz/PCM), a genome-scale metabolic model of an organism or community that the file does not name. It holds 5 reactions and 9 genes.

reaction | equation | compartment | EC | gene rule | PMID
IMP 1,2-hydrolase (decyclizing) | H2O, water + Inosine 5-Monophosphate <-> 5-Formamidoimidazole-4-carboxamide ribotide | chloroplast | 3.5.4.10 | LOC107797674 or LOC107826698 or lcl_NW_015845065.1_prot_XP_016509202.1_22154 or lcl_NW_015928517.1_prot_XP_016476066.1_67935 | -
1-(5-phospho-D-ribosyl)-5-amino-4-imidazolecarboxylate carboxy-lyase | H+, proton + 5-amino-1-(5-phosphonato-D-ribosyl)imidazolium-4-carboxylate <-> CO2, carbon dioxide + 5-Aminoimidazole ribonucleotide | chloroplast | 4.1.1.21 | LOC107826110 or lcl_NW_015791699.1_prot_XP_016508547.1_2088 | -
PIMCAR carboxy-lyase | CO2, carbon dioxide + 5-Aminoimidazole ribonucleotide -> H+, proton + 5-amino-1-(5-phosphonato-D-ribosyl)imidazolium-4-carboxylate | chloroplast | 4.1.1.21 | LOC107826110 or lcl_NW_015791699.1_prot_XP_016508547.1_2088 | -
SAICAR synthetase | Adenosine 5-triphosphate + Aspartate + 5-amino-1-(5-phosphonato-D-ribosyl)imidazolium-4-carboxylate -> Adenosine 5-diphosphate + Orthophosphate + 2 H+, proton + (2S)-2-[5-amino-1-(5-O-phosphonato-beta-D-ribosyl)imidazole-4-carboxamido]succinate | chloroplast | 6.3.2.6 | LOC107764068 or LOC107807002 | -
1-(5'-phosphoribosyl)-5-amino-4-(N-succinocarboxamide)-imidazole AMP-lyase | (2S)-2-[5-amino-1-(5-O-phosphonato-beta-D-ribosyl)imidazole-4-carboxamido]succinate -> Fumarate + 5-amino-1-(5-phospho-D-ribosyl)imidazole-4-carboxamide | chloroplast | 4.3.2.2 | LOC107797212 | -

Genes: LOC107797674, LOC107826698, lcl_NW_015845065.1_prot_XP_016509202.1_22154, lcl_NW_015928517.1_prot_XP_016476066.1_67935, LOC107826110, lcl_NW_015791699.1_prot_XP_016508547.1_2088, LOC107797212, LOC107764068, LOC107807002